output_orthofinder_from_IAI1 (PaulineGHG/aucomana): TCA cycle VI (Helicobacter)
Organism: an organism or community that the file does not name
8 reactions and 15 genes.

- (S)-malate <-> H2O + fumarate in the cytosol. fumarate hydratase (fumarase C),aerobic Class II, encoded by (EC042_1780) or (EC042_4487) or (EC042_1779).
- a menaquinol + fumarate <-> a menaquinone + succinate in the cytosol. fumarate reductase (anaerobic), encoded by (EC042_4629) or (EC042_4630) or (EC042_4628) or (EC042_4627).
- (S)-malate + a menaquinone -> oxaloacetate + a menaquinol in the cytosol. malate dehydrogenase, FAD/NAD(P)-binding domain, encoded by EC042_2451.
- acetyl-CoA + H2O + oxaloacetate -> citrate + CoA + H+ in the cytosol. 2-methylcitrate synthase, encoded by (EC042_0369) or (EC042_0737).
- citrate <-> cis-aconitate + H2O in the cytosol. aconitate hydratase 1, encoded by (EC042_1401) or (EC042_0117).
- cis-aconitate + H2O <-> D-threo-isocitrate in the cytosol. cis-aconitate hydratase, encoded by (EC042_1401) or (EC042_0117).
- D-threo-isocitrate + NADP+ <-> 2-oxoglutarate + CO2 + NADPH in the cytosol. isocitrate dehydrogenase, specific for NADP+; e14 prophage, encoded by EC042_1207.
- succinyl-CoA + acetoacetate <-> succinate + acetoacetyl-CoA in the cytosol. succinyl-CoA:3-ketoacid-coenzyme A transferase, encoded by (EC042_2462) or (EC042_2463).

Genes: EC042_1401, EC042_0117, EC042_0369, EC042_0737, EC042_1780, EC042_4487, EC042_1779, EC042_1207, EC042_4629, EC042_4630, EC042_4628, EC042_4627, EC042_2462, EC042_2463, EC042_2451